Valine, leucine and isoleucine biosynthesis in Yersinia enterocolitica subsp. palearctica serotype O:9 / biotype 3 (strain 105.5R(r))
Subsystem of Path2Models BMID000000140565, a genome-scale metabolic model of Yersinia enterocolitica subsp. palearctica serotype O:9 / biotype 3 (strain 105.5R(r)). It holds 24 reactions and 20 genes.
The model assigns no subsystems; reactions are grouped by the KEGG pathway of their KEGG reaction, so a group may be only a fragment of its pathway. Arrows are two-way because the pipeline did not curate directions.

1. R03898, EC 4.2.1.35
   H2O + citraconate(2-) <=> D-erythro-3-methylmalate(2-)  (intracellular)
   Genes: YE105_C0771 or YE105_C0772

2. (2R,3S)-3-methylmalate:NAD+ oxidoreductase, EC 1.1.1.85, 1.1.1.n5
   NADH(2-) + CO(2) + 2-oxobutanoate <=> D-erythro-3-methylmalate(2-) + NAD(+)  (intracellular)
   Genes: YE105_C0773

3. 3-Isopropylmalate:NAD+ oxidoreductase, EC 1.1.1.85
   H(+) + NADH(2-) + (2S)-2-isopropyl-3-oxosuccinate(2-) <=> NAD(+) + (2R,3S)-3-isopropylmalate(2-)  (intracellular)
   Genes: YE105_C0773

4. 3-Isopropylmalate hydro-lyase, EC 4.2.1.33
   (2R,3S)-3-isopropylmalate(2-) <=> 2-isopropylmaleate(2-) + H2O  (intracellular)
   Genes: YE105_C0771 or YE105_C0772

5. 2-Isopropylmalate hydro-lyase, EC 4.2.1.33
   (2S)-2-isopropylmalate(2-) <=> 2-isopropylmaleate(2-) + H2O  (intracellular)
   Genes: YE105_C0771 or YE105_C0772

6. L-leucine:NAD+ oxidoreductase (deaminating), EC 1.4.1.9
   H(+) + NADH(2-) + NH4(+) + 4-methyl-2-oxopentanoate <=> L-leucine zwitterion + H2O + NAD(+)  (intracellular)
   Genes: YE105_C0148

7. L-Leucine:2-oxoglutarate aminotransferase, EC 2.6.1.42, 2.6.1.6, 2.6.1.67
   4-methyl-2-oxopentanoate + L-glutamate <=> L-leucine zwitterion + 2-oxoglutarate  (intracellular)
   Genes: YE105_C0148

8. L-Valine:2-oxoglutarate aminotransferase, EC 2.6.1.42, 2.6.1.6
   3-methyl-2-oxobutanoate + L-glutamate <=> L-valine zwitterion + 2-oxoglutarate  (intracellular)
   Genes: YE105_C0148 or YE105_C2769 or YE105_C3889

9. L-Isoleucine:2-oxoglutarate aminotransferase, EC 2.6.1.42, 2.6.1.67
   2-oxoglutarate + L-isoleucine zwitterion <=> (S)-3-methyl-2-oxovalerate + L-glutamate  (intracellular)
   Genes: YE105_C0148

10. (R)-2,3-Dihydroxy-3-methylpentanoate hydro-lyase, EC 4.2.1.9
   H2O + (S)-3-methyl-2-oxovalerate <=> (2R,3R)-2,3-dihydroxy-3-methylpentanoate  (intracellular)
   Genes: YE105_C0149

11. (R)-2,3-Dihydroxy-3-methylpentanoate:NADP+ oxidoreductase (isomerizing), EC 1.1.1.86
   H(+) + (R)-3-hydroxy-3-methyl-2-oxopentanoate + NADPH <=> (2R,3R)-2,3-dihydroxy-3-methylpentanoate + NADP(+)  (intracellular)
   Genes: YE105_C0154

12. (R)-2,3-Dihydroxy-3-methylbutanoate:NADP+ oxidoreductase (isomerizing), EC 1.1.1.86
   H(+) + 3-hydroxy-3-methyl-2-oxobutanoate + NADPH <=> NADP(+) + 2,3-dihydroxy-3-methylbutanoate  (intracellular)
   Genes: YE105_C0154

13. 2,3-Dihydroxy-3-methylbutanoate hydro-lyase, EC 4.2.1.9
   2,3-dihydroxy-3-methylbutanoate <=> H2O + 3-methyl-2-oxobutanoate  (intracellular)
   Genes: YE105_C0149

14. acetyl-CoA:3-methyl-2-oxobutanoate C-acetyltransferase (thioester-hydrolysing, carboxymethyl-forming), EC 2.3.3.13, 4.1.3.12
   H2O + acetyl-CoA(4-) + 3-methyl-2-oxobutanoate <=> H(+) + CoA + (2S)-2-isopropylmalate(2-)  (intracellular)
   Genes: YE105_C0774

15. L-Valine:pyruvate aminotransferase, EC 2.6.1.66
   3-methyl-2-oxobutanoate + L-alanine zwitterion <=> L-valine zwitterion + pyruvate  (intracellular)
   Genes: YE105_C2769 or YE105_C3889 or YE105_C0148

16. pyruvate:2-oxobutanoate acetaldehydetransferase (decarboxylating), EC 2.2.1.6, 4.1.3.18
   H(+) + 2-oxobutanoate + pyruvate <=> (S)-2-hydroxy-2-ethyl-3-oxobutanoate + CO(2)  (intracellular)
   Genes: YE105_C0146 or YE105_C0147 or YE105_C0777 or YE105_C0778 or YE105_C2119 or YE105_C2120 or YE105_C3736

17. (S)-2-Aceto-2-hydroxybutanoate:NADP+ oxidoreductase (isomerizing), EC 1.1.1.86, 5.4.99.3
   (S)-2-hydroxy-2-ethyl-3-oxobutanoate <=> (R)-3-hydroxy-3-methyl-2-oxopentanoate  (intracellular)
   Genes: YE105_C0154

18. pyruvate:pyruvate acetaldehydetransferase (decarboxylating), EC 2.2.1.6, 4.1.3.18
   H(+) + 2 pyruvate <=> CO(2) + 2-acetyllactate  (intracellular)
   Genes: YE105_C0146 or YE105_C0147 or YE105_C0777 or YE105_C0778 or YE105_C2119 or YE105_C2120 or YE105_C3736

19. 2-Acetolactate methylmutase, EC 1.1.1.86, 5.4.99.3
   3-hydroxy-3-methyl-2-oxobutanoate <=> 2-acetyllactate  (intracellular)
   Genes: YE105_C0154

20. R01652, EC 1.1.1.85
   H(+) + (2S)-2-isopropyl-3-oxosuccinate(2-) <=> CO(2) + 4-methyl-2-oxopentanoate  (intracellular)
   Genes: YE105_C0773

21. L-Valine:NAD+ oxidoreductase(deaminating), EC 1.4.1.23, 1.4.1.9
   H(+) + NADH(2-) + NH4(+) + 3-methyl-2-oxobutanoate <=> L-valine zwitterion + H2O + NAD(+)  (intracellular)
   Genes: YE105_C0148 or YE105_C2769 or YE105_C3889

22. L-Isoleucine:NAD+ oxidoreductase(deaminating), EC 1.4.1.9
   H2O + L-isoleucine zwitterion + NAD(+) <=> H(+) + NADH(2-) + NH4(+) + (S)-3-methyl-2-oxovalerate  (intracellular)
   Genes: YE105_C0148

23. L-threonine ammonia-lyase (2-oxobutanoate-forming), EC 4.3.1.19
   NH4(+) + 2-oxobutanoate <=> L-threonine zwitterion  (intracellular)
   Genes: YE105_C0150 or YE105_C0364 or YE105_C1054 or YE105_C3895

24. (R)-2-Methylmalate hydro-lyase, EC 4.2.1.35
   H2O + citraconate(2-) <=> D-citramalate(2-)  (intracellular)
   Genes: YE105_C0771 or YE105_C0772

Genes: YE105_C0150, YE105_C0364, YE105_C1054, YE105_C3895, YE105_C0148, YE105_C2769, YE105_C3889, YE105_C0771, YE105_C0772, YE105_C0773, YE105_C0154, YE105_C0774, YE105_C0149, YE105_C0146, YE105_C0147, YE105_C0777, YE105_C0778, YE105_C2119, YE105_C2120, YE105_C3736